Hyphomicrobium-nitrativorans (paromita98/RECONSTRUCTION-OF-GENOME-SCALE-METABOLIC-MODEL): TYR-DEG-4HPAC
Organism: Hyphomicrobium nitrativorans
19 reactions and 3 genes.

1. Tryptamine:oxygen oxidoreductase(deaminating)(flavin-containing) (rxn01564_c0), EC 1.4.3.4, 1.4.3.9
   H2O + O2 + Tryptamine => H2O2 + NH3 + Indoleacetaldehyde  (cytosol)
   KEGG R02173; MetaNetX MNXR104952

2. Tyramine:oxygen oxidoreductase(deaminating)(flavin-containing) (rxn01715_c0), EC 1.4.3.4, 1.4.3.9
   H2O + O2 + Tyramine => H2O2 + NH3 + 4-Hydroxyphenylacetaldehyde  (cytosol)
   KEGG R02382; MetaNetX MNXR104996

3. 4-Hydroxyphenylacetaldehyde:NAD+ oxidoreductase (rxn01943_c0), EC 1.2.1.5
   H2O + NAD + 4-Hydroxyphenylacetaldehyde <=> 2 H+ + NADH + 4-Hydroxyphenylacetate  (cytosol)
   Genes: NC_022997_1_1481139_1479727 or NC_022997_1_2173845_2172439 or NC_022997_1_2432371_2430950
   MetaNetX MNXR95004

4. Aminoacetone:oxygen oxidoreductase(deaminating)(flavin-containing) (rxn01833_c0), EC 1.4.3.4, 1.4.3.9
   H2O + O2 + Aminoacetone => H2O2 + NH3 + 2-Oxopropanal  (cytosol)
   KEGG R02529; MetaNetX MNXR95149

5. 4-[(1R)-2-Amino-1-hydroxyethyl]-1,2-benzenediol:oxygen oxidoreductase(deaminating)(flavin-containing) (rxn01836_c0), EC 1.4.3.4, 1.4.3.9
   H2O + O2 + Arterenol => H2O2 + NH3 + 3,4-Dihydroxymandelaldehyde  (cytosol)
   KEGG R02532; MetaNetX MNXR94988

6. Phenethylamine:oxygen oxidoreductase (deaminating) (rxn01903_c0), EC 1.4.3.4, 1.4.3.9
   H2O + O2 + Phenethylamine => H2O2 + NH3 + alpha-Tolualdehyde  (cytosol)
   KEGG R02613; MetaNetX MNXR102461

7. 5-Hydroxytryptamine:oxygen oxidoreductase(deaminating)(flavin-containing) (rxn02081_c0), EC 1.4.3.4, 1.4.3.9
   H2O + O2 + Serotonin => H2O2 + NH3 + 5-Hydroxyindoleacetaldehyde  (cytosol)
   KEGG R02908; MetaNetX MNXR95082

8. 4-[(1R)-1-Hydroxy-2-(methylamino)ethyl]-1,2-benzenediol:oxygen oxidoreductase(deaminating)(flavin-containing) (rxn02087_c0), EC 1.4.3.4, 1.4.3.9
   H2O + O2 + L-Adrenaline => H2O2 + Methanamine + 3,4-Dihydroxymandelaldehyde  (cytosol)
   KEGG R02919; MetaNetX MNXR107825

9. N-Acetylputrescine:oxygen oxidoreductase(deaminating)(flavin-containing) (rxn02826_c0), EC 1.4.3.4, 1.4.3.9
   H2O + O2 + N-Acetylputrescine => H2O2 + NH3 + N4-Acetylaminobutanal  (cytosol)
   KEGG R04025; MetaNetX MNXR95900

10. 4-(2-Aminoethyl)-1,2-benzenediol:oxygen oxidoreductase(deaminating)(flavin-containing) (rxn02993_c0), EC 1.4.3.4, 1.4.3.9
   H2O + O2 + Dopamine => H2O2 + NH3 + Protocatechuatealdehyde  (cytosol)
   KEGG R04300; MetaNetX MNXR94989

11. N-Methylhistamine:oxygen oxidoreductase (deaminating) (copper-containing) (rxn03195_c0), EC 1.4.3.4, 1.4.3.9
   H2O + O2 + 3-Methylhistamine => H2O2 + NH3 + Methylimidazoleacetaldehyde  (cytosol)
   KEGG R04674; MetaNetX MNXR109037

12. 3-Methoxytyramine:oxygen oxidoreductase (deaminating) (copper-containing) (rxn03342_c0), EC 1.4.3.4, 1.4.3.9
   H2O + O2 + 3-Methoxytyramine => H2O2 + NH3 + 3-Methoxy-4-hydroxyphenylacetaldehyde  (cytosol)
   KEGG R04890; MetaNetX MNXR94931

13. L-Normetanephrine:oxygen oxidoreductase (deaminating) (copper-containing) (rxn03345_c0), EC 1.4.3.4, 1.4.3.9
   H2O + O2 + L-Normetanephrine => H2O2 + NH3 + 3-Methoxy-4-hydroxyphenylglycolaldehyde  (cytosol)
   KEGG R04893; MetaNetX MNXR109198

14. L-Metanephrine:oxygen oxidoreductase (deaminating) (flavin-containing) (rxn03346_c0), EC 1.4.3.4, 1.4.3.9
   H2O + O2 + L-Metanephrine => H2O2 + Methanamine + 3-Methoxy-4-hydroxyphenylglycolaldehyde  (cytosol)
   KEGG R04894; MetaNetX MNXR109199

15. 3-Hydroxykynurenamine:oxygen oxidoreductase(deaminating)(flavin-containing) (rxn03358_c0), EC 1.4.3.4, 1.4.3.9
   O2 + 3-Hydroxykynurenamine => H2O2 + NH3 + Quinoline-4,8-diol  (cytosol)
   KEGG R04907; MetaNetX MNXR94907

16. 5-Hydroxykynurenamine:oxygen oxidoreductase(deaminating)(flavin-containing) (rxn03359_c0), EC 1.4.3.4, 1.4.3.9
   O2 + 5-Hydroxykynurenamine => H2O2 + NH3 + Quinoline-4,6-diol  (cytosol)

17. didemethylcitalopram:oxygen oxidoreductase(deaminating)(flavin-containing) (rxn11875_c0), EC 1.4.3.4, 1.4.3.9
   H2O + O2 + Didemethylcitalopram => H2O2 + NH3 + Citalopram aldehyde  (cytosol)
   KEGG R08348; MetaNetX MNXR97217

18. Citalopram:oxygen oxidoreductase(deaminating)(flavin-containing) (rxn12038_c0), EC 1.4.3.4, 1.4.3.9
   H2O + O2 + Citalopram => H2O2 + Citalopram aldehyde + (CH3)2NH  (cytosol)
   KEGG R08346; MetaNetX MNXR111897

19. Demethylcitalopram:oxygen oxidoreductase(deaminating)(flavin-containing) (rxn12039_c0), EC 1.4.3.4, 1.4.3.9
   H2O + O2 + Demethylcitalopram => H2O2 + Methanamine + Citalopram aldehyde  (cytosol)
   KEGG R08347; MetaNetX MNXR111898